Glycerophospholipid metabolism in Limosilactobacillus reuteri
Subsystem of Lreu_lpuph (Lactobacillus_reuteri_MM41A_GEM), a genome-scale metabolic model of Limosilactobacillus reuteri. It holds 25 reactions and 11 genes.
The model file names no subsystems; reactions are grouped by the subsystem or pathway that their identifiers have in BiGG, VMH, KEGG or MetaCyc, so a group may be only a fragment of its pathway.

1. Acyl-(acyl carrier protein):phosphate acyltransferase (C12:0) (ACPPAT120)
   Dodecanoyl-ACP (n-C12:0ACP) + H+ + Phosphate => Acyl carrier protein + Dodecanoly-phosphate (n-C12:0)  (cytosol)
   Genes: b1094_missing and ECQ_RS0108465
   MetaNetX MNXR95395

2. Acyl-(acyl carrier protein):phosphate acyltransferase (C14:0) (ACPPAT140)
   H+ + Myristoyl-ACP (n-C14:0ACP) + Phosphate => Acyl carrier protein + Tetradecanoyl-phosphate (n-C14:0)  (cytosol)
   Genes: b1094_missing and ECQ_RS0108465
   MetaNetX MNXR95396

3. Acyl-(acyl carrier protein):phosphate acyltransferase (C14:1) (ACPPAT141)
   H+ + Phosphate + Cis-tetradec-7-enoyl-[acyl-carrier protein] (n-C14:1) => Acyl carrier protein + Tetradecanoyl-phosphate (n-C14:1)  (cytosol)
   Genes: b1094_missing and ECQ_RS0108465
   MetaNetX MNXR95397

4. Acyl-(acyl carrier protein):phosphate acyltransferase (C16:0) (ACPPAT160)
   H+ + Palmitoyl-ACP (n-C16:0ACP) + Phosphate => Acyl carrier protein + Hexadecanoyl-phosphate (n-C16:0)  (cytosol)
   Genes: b1094_missing and ECQ_RS0108465
   MetaNetX MNXR95398

5. Acyl-(acyl carrier protein):phosphate acyltransferase (C16:1) (ACPPAT161)
   H+ + Hexadecanoyl acyl carrier protein + Phosphate => Acyl carrier protein + Hexadecanoyl-phosphate (n-C16:1)  (cytosol)
   Genes: b1094_missing and ECQ_RS0108465
   MetaNetX MNXR95399

6. Acyl-(acyl carrier protein):phosphate acyltransferase (C18:0) (ACPPAT180)
   H+ + Octadecanoyl-ACP (n-C18:0ACP) + Phosphate => Acyl carrier protein + Octadecanoyl-phosphate (n-C18:0)  (cytosol)
   Genes: b1094_missing and ECQ_RS0108465
   MetaNetX MNXR95400

7. Acyl-(acyl carrier protein):phosphate acyltransferase (C18:1) (ACPPAT181)
   H+ + Cis Octadec 2 enoyl acyl carrier protein + Phosphate => Acyl carrier protein + Octadecanoyl-phosphate (n-C18:1)  (cytosol)
   Genes: b1094_missing and ECQ_RS0108465
   MetaNetX MNXR95401

8. Aldose reductase (acetol) (ALR4x)
   Acetol cytosol + H+ + NADH => (R)-Propane-1,2-diol + NAD+  (cytosol)
   Genes: ECQ_RS0106500
   MetaNetX MNXR95790

9. Cyclopropane fatty acid synthase (Phosphatidylethanolamine, n-C16:0) (CFAS160E), EC 2.1.1.79
   2 S-Adenosyl-L-methionine + Phosphatidylethanolamine (dihexadec-9enoyl, n-C16:1) => 2 S-Adenosyl-L-homocysteine + Cyclopropane phosphatidylethanolamine (dihexadec-9,10-cyclo-anoyl, n-C16:0 cyclo) + 2 H+  (cytosol)
   Genes: ECQ_RS0108275
   MetaNetX MNXR96652

10. Cyclopropane fatty acid synthase (Phosphatidylglycerol, n-C16:0) (CFAS160G), EC 2.1.1.79
   2 S-Adenosyl-L-methionine + Phosphatidylglycerol (dihexadec-9-enoyl, n-C16:1) => 2 S-Adenosyl-L-homocysteine + Cyclopropane phosphatidylglycerol (dihexadec-9,10-cyclo-anoyl, n-C16:0 cyclo) + 2 H+  (cytosol)
   Genes: ECQ_RS0108275
   MetaNetX MNXR96653

11. Cyclopropane fatty acid synthase (Phosphatidylethanolamine, n-C18:0) (CFAS180E), EC 2.1.1.79
   2 S-Adenosyl-L-methionine + Phosphatidylethanolamine (dioctadec-11-enoyl, n-C18:1) => 2 S-Adenosyl-L-homocysteine + Cyclopropane phosphatidylethanolamine (dioctadec-11,12-cyclo-anoyl, n-C18:0 cyclo) + 2 H+  (cytosol)
   Genes: ECQ_RS0108275
   MetaNetX MNXR96654

12. Cyclopropane fatty acid synthase (Phosphatidylglycerol, n-C18:0) (CFAS180G), EC 2.1.1.79
   2 S-Adenosyl-L-methionine + Phosphatidylglycerol (dioctadec-11-enoyl, n-C18:1) => 2 S-Adenosyl-L-homocysteine + Cyclopropane phosphatidylglycerol (dioctadec-11,12-cyclo-anoyl, n-C18:0 cyclo) + 2 H+  (cytosol)
   Genes: ECQ_RS0108275
   MetaNetX MNXR96655

13. CDP-diacylglycerol synthetase (n-C12:0) (DASYN120), EC 2.7.7.41
   CTP + H+ + 1,2-didodecanoyl-sn-glycerol 3-phosphate => CDP-1,2-didodecanoylglycerol + Diphosphate  (cytosol)
   Genes: ECQ_RS0109695
   MetaNetX MNXR97154

14. CDP-diacylglycerol synthetase (n-C14:0) (DASYN140), EC 2.7.7.41
   CTP + H+ + 1,2-ditetradecanoyl-sn-glycerol 3-phosphate => CDP-1,2-ditetradecanoylglycerol + Diphosphate  (cytosol)
   Genes: ECQ_RS0109695
   MetaNetX MNXR97155

15. CDP-diacylglycerol synthetase (n-C14:1) (DASYN141), EC 2.7.7.41
   CTP + H+ + 1,2-ditetradec-7-enoyl-sn-glycerol 3-phosphate => CDP-1,2-ditetradec-7-enoylglycerol + Diphosphate  (cytosol)
   Genes: ECQ_RS0109695
   MetaNetX MNXR97156

16. CDP-diacylglycerol synthetase (n-C16:0) (DASYN160), EC 2.7.7.41
   CTP + H+ + 1,2-dihexadecanoyl-sn-glycerol 3-phosphate => CDP-1,2-dihexadecanoylglycerol + Diphosphate  (cytosol)
   Genes: ECQ_RS0109695
   MetaNetX MNXR97157

17. CDP-diacylglycerol synthetase (n-C16:1) (DASYN161), EC 2.7.7.41
   CTP + H+ + 1,2-dihexadec-9-enoyl-sn-glycerol 3-phosphate => CDP-1,2-dihexadec-9-enoylglycerol + Diphosphate  (cytosol)
   Genes: ECQ_RS0109695
   MetaNetX MNXR97159

18. CDP-diacylglycerol synthetase (n-C18:0) (DASYN180), EC 2.7.7.41
   CTP + H+ + 1,2-dioctadecanoyl-sn-glycerol 3-phosphate => CDP-1,2-dioctadecanoylglycerol + Diphosphate  (cytosol)
   Genes: ECQ_RS0109695
   MetaNetX MNXR97160

19. CDP-diacylglycerol synthetase (n-C18:1) (DASYN181), EC 2.7.7.41
   CTP + H+ + 1,2-dioctadec-11-enoyl-sn-glycerol 3-phosphate => CDP-1,2-dioctadec-11-enoylglycerol + Diphosphate  (cytosol)
   Genes: ECQ_RS0109695
   MetaNetX MNXR97161

20. Glycerol 3 phosphate dehydrogenase  NAD (G3PD1ir), EC 1.1.1.8, 1.1.1.94
   Dihydroxyacetone phosphate + H+ + NADH <=> Glycerol 3-phosphate + NAD+  (cytosol)
   Genes: ECQ_RS0103715
   Rhea 11092, 11093; KEGG R00842; MetaNetX MNXR99876

21. Glycerophosphodiester phosphodiesterase (Glycerophosphocholine) (GPDDA1), EC 3.1.4.2, 3.1.4.46
   Sn-Glycero-3-phosphocholine + H2O => Choline + Glycerol 3-phosphate + H+  (cytosol)
   Genes: (ECQ_RS0106550 or LLMG_RS00415_missing) or (lp_2344_missing or lp_1328_missing or ECQ_RS0106550 or lp_1578_missing)
   Rhea 16061, 16062; KEGG R01030; MetaNetX MNXR100410

22. Glycerophosphodiester phosphodiesterase (Glycerophosphoethanolamine) (GPDDA2), EC 3.1.4.2, 3.1.4.46
   Sn-Glycero-3-phosphoethanolamine + H2O => Ethanolamine + Glycerol 3-phosphate + H+  (cytosol)
   Genes: (ECQ_RS0106550 or LLMG_RS00415_missing) or (lp_2344_missing or lp_1328_missing or ECQ_RS0106550 or lp_1578_missing)
   Rhea 29319, 29320; KEGG R01470; MetaNetX MNXR100411

23. Glycerophosphodiester phosphodiesterase (Glycerophosphoserine) (GPDDA3), EC 3.1.4.46
   Glycerophosphoserine + H2O => Glycerol 3-phosphate + H+ + L-Serine  (cytosol)
   Genes: (ECQ_RS0106550 or LLMG_RS00415_missing) or (lp_2344_missing or lp_1328_missing or ECQ_RS0106550 or lp_1578_missing)
   Rhea 29875, 29876; MetaNetX MNXR100412

24. Glycerophosphodiester phosphodiesterase (Glycerophosphoglycerol) (GPDDA4), EC 3.1.4.46
   Glycerophosphoglycerol + H2O => Glycerol 3-phosphate + Glycerol + H+  (cytosol)
   Genes: (ECQ_RS0106550 or LLMG_RS00415_missing) or (lp_2344_missing or lp_1328_missing or ECQ_RS0106550 or lp_1578_missing)
   MetaNetX MNXR100413

25. Glycerophosphodiester phosphodiesterase (Glycerophosphoinositol) (GPDDA5), EC 3.1.4.44
   Sn-Glycero-3-phospho-1-inositol + H2O => Glycerol 3-phosphate + H+ + Myo-Inositol  (cytosol)
   Genes: (ECQ_RS0106550 or LLMG_RS00415_missing) or (lp_2344_missing or lp_1328_missing or ECQ_RS0106550 or lp_1578_missing)
   Rhea 16501, 16502; KEGG R01193; MetaNetX MNXR100414

Genes: b1094_missing, ECQ_RS0108465, ECQ_RS0106500, ECQ_RS0108275, ECQ_RS0109695, ECQ_RS0103715, ECQ_RS0106550, LLMG_RS00415_missing, lp_2344_missing, lp_1328_missing, lp_1578_missing